AGORA2 Arcobacter butzleri 7h1h: Cell wall biosynthesis
Organism: Arcobacter butzleri 7h1h
54 reactions and 35 genes.

- CMP + 2 H+ + Plasmenylethanolamine ⇌ 1-Alkenyl-2-acylglycerol + CDP-ethanolamine(1-) in the cytosol. R07384, encoded by A7H1H_RS08960 or WP_004511264.1.
- N-Acetyl-beta-D-mannosaminyl-1,4-N-acetyl-D- glucosaminyldiphosphoundecaprenol + 45 CDPglycerol ⇌ 45 CMP + 45 H+ + Prenol-45n teichoic acid in the cytosol. CDP-glycerol polyglycerophosphate glycerophosphotransferase, encoded by A7H1H_RS10780 and unknown gene.
- 45 D-alanine + 45 ATP + Prenol-45n teichoic acid → 45 AMP + 45 H2O + 45 Diphosphate + Prenol-45n teichoic acid-alanine substituted in the cytosol. D-alanine-polyphosphoribitol ligase, encoded by A7H1H_RS06280 and A7H1H_RS06270 and unknown gene and A7H1H_RS06275.
- Ethanolamine → Acetaldehyde + Ammonium in the cytosol. Ethanolamine ammonia-lyase (EC 4.3.1.7), encoded by WP_004510058.1 or A7H1H_RS00095.
- Acetyl-CoA + D-Glucosamine 1-phosphate → N-Acetyl-D-glucosamine 1-phosphate + CoA + H+ in the cytosol. glucosamine-1-phosphate N-acetyltransferase (EC 2.3.1.157), encoded by A7H1H_RS10475 and A7H1H_RS10475.
- ATP + Ammonium + Undecaprenyl-diphospho-N-acetylmuramoyl-(N-acetylglucosamine)-L-alanyl-D-glutamyl-L-lysyl-D-alanyl-D-alanine → ADP + H+ + phosphate + Undecaprenyl-diphospho-N-acetylmuramoyl-(N-acetylglucosamine)-L-alanyl-D-glutaminyl-L-lysyl-D-alanyl-D-alanine in the cytosol. glutamine synthetase (uaaAgld) (EC 6.3.1.2), encoded by A7H1H_RS08990.
- Glycerol 3-phosphate + fa6coa,Iso-C16:0 CoA Isohexadecanoyl-CoA ⇌ 1-hexadecanoyl-sn-glycerol 3-phosphate + CoA in the cytosol. Hexadecanoyl(palmitoyl)-glycerol-3-phosphate O-acyltransferase, encoded by WP_014469337.1 or (A7H1H_RS09655 and A7H1H_RS01455).
- D-Glucosamine 1-phosphate ⇌ D-Glucosamine 6-phosphate in the cytosol. phosphoglucosamine mutase (EC 5.4.2.10), encoded by A7H1H_RS08330 or A7H1H_RS04035 or A7H1H_RS00420 or WP_020847170.1.
- Glycerol 3-phosphate + Stearoyl-CoA (n-C18:0CoA) → 1-octadecanoyl-sn-glycerol 3-phosphate + CoA in the cytosol. Stearoyl-glycerol-3-phosphate O-acyltransferase, encoded by WP_014469337.1 or (A7H1H_RS09655 and A7H1H_RS01455).
- Glycerol 3-phosphate + Tetradecanoyl-CoA (n-C14:0CoA) ⇌ 1-tetradecanoyl-sn-glycerol 3-phosphate + CoA in the cytosol. Tetradecanoyl-CoA(myristoyl)-glycerol-3-phosphate O-acyltransferase, encoded by WP_014469337.1 or (A7H1H_RS09655 and A7H1H_RS01455).
- dTDP-4-dehydro-6-deoxy-alpha-D-glucose(2-) → dTDP-4-dehydro-6-deoxy-L-mannose(2-) in the cytosol. DTDP-4-Dehydrorhamnose 3, 5-Epimerase (EC 5.1.3.13), encoded by A7H1H_RS03225 or WP_020847556.1.
- 24 CDPglycerol + Diglucosyl-1,2 dimyristoylglycerol ⇌ 24 CMP + 24 H+ + Myristoyllipoteichoic acid (n=24), linked, unsubstituted in the cytosol. myristoyl-lipoteichoic acid synthesis (n=24), linked, unsubstituted (EC 2.7.8.12), encoded by A7H1H_RS10780.
- 24 D-alanine + 24 ATP + Myristoyllipoteichoic acid (n=24), linked, unsubstituted → 24 AMP + 24 H2O + Myristoyllipoteichoic acid (n=24), linked, D-alanine substituted + 24 Diphosphate in the cytosol. Myristoyl-lipoteichoic acid synthesis n=24 unlinked D-alanine substituted, encoded by A7H1H_RS06280.
- Myristoyllipoteichoic acid (n=24), linked, unsubstituted + 24 UDP-N-acetyl-alpha-D-glucosamine(2-) ⇌ 24 H+ + Myristoyllipoteichoic acid (n=24), linked, N-acetyl-D-glucosamine + 24 UDP in the cytosol. myristoyl-lipoteichoic acid synthesis (n=24), linked, N-acetylglucosamine substituted (EC 2.7.8.-), encoded by A7H1H_RS03340.
- 24 CDPglycerol + Diglucosyl-1,2 dipalmitoylglycerol ⇌ 24 CMP + 24 H+ + Palmitoyllipoteichoic acid (n=24), linked, unsubstituted in the cytosol. palmitoyl-lipoteichoic acid synthesis (n=24), linked, unsubstituted (EC 2.7.8.12), encoded by A7H1H_RS10780.
- 24 D-alanine + 24 ATP + Palmitoyllipoteichoic acid (n=24), linked, unsubstituted → 24 AMP + 24 H2O + Palmitoyllipoteichoic acid (n=24), linked, D-alanine substituted + 24 Diphosphate in the cytosol. Palmitoyl-lipoteichoic acid synthesis n=24 unlinked D-alanine substituted, encoded by A7H1H_RS06280.
- Palmitoyllipoteichoic acid (n=24), linked, unsubstituted + 24 UDP-N-acetyl-alpha-D-glucosamine(2-) ⇌ 24 H+ + Palmitoyllipoteichoic acid (n=24), linked, N-acetyl-D-glucosamine + 24 UDP in the cytosol. palmitoyl-lipoteichoic acid synthesis (n=24), linked, N-acetylglucosamine substituted (EC 2.7.8.-), encoded by A7H1H_RS03340.
- 24 CDPglycerol + Diglucosyl-1,2 distearoylglycerol ⇌ 24 CMP + 24 H+ + Stearoyllipoteichoic acid (n=24), linked, unsubstituted in the cytosol. stearoyl-lipoteichoic acid synthesis (n=24), linked, unsubstituted (EC 2.7.8.12), encoded by A7H1H_RS10780.
- 24 D-alanine + 24 ATP + Stearoyllipoteichoic acid (n=24), linked, unsubstituted → 24 AMP + 24 H2O + 24 Diphosphate + Stearoyllipoteichoic acid (n=24), linked, D-alanine substituted in the cytosol. Stearoyl-lipoteichoic acid synthesis n=24 unlinked D-alanine substituted, encoded by A7H1H_RS06280.
- Stearoyllipoteichoic acid (n=24), linked, unsubstituted + 24 UDP-N-acetyl-alpha-D-glucosamine(2-) ⇌ 24 H+ + Stearoyllipoteichoic acid (n=24), linked, N-acetyl-D-glucosamine + 24 UDP in the cytosol. stearoyl-lipoteichoic acid synthesis (n=24), linked, N-acetylglucosamine substituted (EC 2.7.8.-), encoded by A7H1H_RS03340.
- 24 CDPglycerol + Diglucosyl-1,2 dianteisopentadecanoylglycerol ⇌ Anteisopentadecanoyllipoteichoic acid (n=24), linked, unsubstituted + 24 CMP + 24 H+ in the cytosol. anteisopentadecanoyl-lipoteichoic acid synthesis (n=24), linked, unsubstituted (EC 2.7.8.12), encoded by A7H1H_RS10780.
- Anteisopentadecanoyllipoteichoic acid (n=24), linked, unsubstituted + 24 D-alanine + 24 ATP → Anteisopentadecanoyllipoteichoic acid (n=24), linked, D-alanine substituted + 24 AMP + 24 H2O + 24 Diphosphate in the cytosol. Anteisopentadecanoyl-lipoteichoic acid synthesis n=24 unlinked D-alanine substituted, encoded by A7H1H_RS06280.
- Anteisopentadecanoyllipoteichoic acid (n=24), linked, unsubstituted + 24 UDP-N-acetyl-alpha-D-glucosamine(2-) ⇌ Anteisopentadecanoyllipoteichoic acid (n=24), linked, N-acetyl-D-glucosamine + 24 H+ + 24 UDP in the cytosol. anteisopentadecanoyl-lipoteichoic acid synthesis (n=24), linked, N-acetylglucosamine substituted (EC 2.7.8.-), encoded by A7H1H_RS03340.
- 24 CDPglycerol + Diglucosyl-1,2 dianteisoheptadecanoylglycerol ⇌ Anteisoheptadecanoyllipoteichoic acid (n=24), linked, unsubstituted + 24 CMP + 24 H+ in the cytosol. anteisoheptadecanoyl-lipoteichoic acid synthesis (n=24), linked, unsubstituted (EC 2.7.8.12), encoded by A7H1H_RS10780.
- Anteisoheptadecanoyllipoteichoic acid (n=24), linked, unsubstituted + 24 D-alanine + 24 ATP → Anteisoheptadecanoyllipoteichoic acid (n=24), linked, D-alanine substituted + 24 AMP + 24 H2O + 24 Diphosphate in the cytosol. Anteisoheptadecanoyl-lipoteichoic acid synthesis n=24 unlinked D-alanine substituted, encoded by A7H1H_RS06280.
- Anteisoheptadecanoyllipoteichoic acid (n=24), linked, unsubstituted + 24 UDP-N-acetyl-alpha-D-glucosamine(2-) ⇌ Anteisoheptadecanoyllipoteichoic acid (n=24), linked, N-acetyl-D-glucosamine + 24 H+ + 24 UDP in the cytosol. anteisoheptadecanoyl-lipoteichoic acid synthesis (n=24), linked, N-acetylglucosamine substituted (EC 2.7.8.-), encoded by A7H1H_RS03340.
- 24 CDPglycerol + Diglucosyl-1,2 diisotetradecanoylglycerol ⇌ 24 CMP + 24 H+ + Isotetradecanoyllipoteichoic acid (n=24), linked, unsubstituted in the cytosol. isotetradecanoyl-lipoteichoic acid synthesis (n=24), linked, unsubstituted (EC 2.7.8.12), encoded by A7H1H_RS10780.
- 24 D-alanine + 24 ATP + Isotetradecanoyllipoteichoic acid (n=24), linked, unsubstituted → 24 AMP + 24 H2O + Isotetradecanoyllipoteichoic acid (n=24), linked, D-alanine substituted + 24 Diphosphate in the cytosol. Isotetradecanoyl-lipoteichoic acid synthesis n=24 unlinked D-alanine substituted, encoded by A7H1H_RS06280.
- Isotetradecanoyllipoteichoic acid (n=24), linked, unsubstituted + 24 UDP-N-acetyl-alpha-D-glucosamine(2-) ⇌ 24 H+ + Isotetradecanoyllipoteichoic acid (n=24), linked, N-acetyl-D-glucosamine + 24 UDP in the cytosol. isotetradecanoyl-lipoteichoic acid synthesis (n=24), linked, N-acetylglucosamine substituted (EC 2.7.8.-), encoded by A7H1H_RS03340.
- 24 CDPglycerol + Diglucosyl-1,2 diisopentadecanoylglycerol ⇌ 24 CMP + 24 H+ + Isopentadecanoyllipoteichoic acid (n=24), linked, unsubstituted in the cytosol. isopentadecanoyl-lipoteichoic acid synthesis (n=24), linked, unsubstituted (EC 2.7.8.12), encoded by A7H1H_RS10780.
- 24 D-alanine + 24 ATP + Isopentadecanoyllipoteichoic acid (n=24), linked, unsubstituted → 24 AMP + 24 H2O + Isopentadecanoyllipoteichoic acid (n=24), linked, D-alanine substituted + 24 Diphosphate in the cytosol. Isopentadecanoyl-lipoteichoic acid synthesis n=24 unlinked D-alanine substituted, encoded by A7H1H_RS06280.
- Isopentadecanoyllipoteichoic acid (n=24), linked, unsubstituted + 24 UDP-N-acetyl-alpha-D-glucosamine(2-) ⇌ 24 H+ + Isopentadecanoyllipoteichoic acid (n=24), linked, N-acetyl-D-glucosamine + 24 UDP in the cytosol. isopentadecanoyl-lipoteichoic acid synthesis (n=24), linked, N-acetylglucosamine substituted (EC 2.7.8.-), encoded by A7H1H_RS03340.
- 24 CDPglycerol + Diglucosyl-1,2 diisohexadecanoylglycerol ⇌ 24 CMP + 24 H+ + Isohexadecanoyllipoteichoic acid (n=24), linked, unsubstituted in the cytosol. isohexadecanoyl-lipoteichoic acid synthesis (n=24), linked, unsubstituted (EC 2.7.8.12), encoded by A7H1H_RS10780.
- 24 D-alanine + 24 ATP + Isohexadecanoyllipoteichoic acid (n=24), linked, unsubstituted → 24 AMP + 24 H2O + Isohexadecanoyllipoteichoic acid (n=24), linked, D-alanine substituted + 24 Diphosphate in the cytosol. Isohexadecanoyl-lipoteichoic acid synthesis n=24 unlinked D-alanine substituted, encoded by A7H1H_RS06280.
- Isohexadecanoyllipoteichoic acid (n=24), linked, unsubstituted + 24 UDP-N-acetyl-alpha-D-glucosamine(2-) ⇌ 24 H+ + Isohexadecanoyllipoteichoic acid (n=24), linked, N-acetyl-D-glucosamine + 24 UDP in the cytosol. isohexadecanoyl-lipoteichoic acid synthesis (n=24), linked, N-acetylglucosamine substituted (EC 2.7.8.-), encoded by A7H1H_RS03340.
- 24 CDPglycerol + Diglucosyl-1,2 diisoheptadecanoylglycerol ⇌ 24 CMP + 24 H+ + Isoheptadecanoyllipoteichoic acid (n=24), linked, unsubstituted in the cytosol. isoheptadecanoyl-lipoteichoic acid synthesis (n=24), linked, unsubstituted (EC 2.7.8.12), encoded by A7H1H_RS10780.
- 24 D-alanine + 24 ATP + Isoheptadecanoyllipoteichoic acid (n=24), linked, unsubstituted → 24 AMP + 24 H2O + Isoheptadecanoyllipoteichoic acid (n=24), linked, D-alanine substituted + 24 Diphosphate in the cytosol. Isoheptadecanoyl-lipoteichoic acid synthesis n=24 unlinked D-alanine substituted, encoded by A7H1H_RS06280.
- Isoheptadecanoyllipoteichoic acid (n=24), linked, unsubstituted + 24 UDP-N-acetyl-alpha-D-glucosamine(2-) ⇌ 24 H+ + Isoheptadecanoyllipoteichoic acid (n=24), linked, N-acetyl-D-glucosamine + 24 UDP in the cytosol. isoheptadecanoyl-lipoteichoic acid synthesis (n=24), linked, N-acetylglucosamine substituted (EC 2.7.8.-), encoded by A7H1H_RS03340.
- H+ + NADPH + UDP-N-acetyl-3-O-(1-carboxyvinyl)-D-glucosamine → NADP+ + UDP-N-acetylmuramate in the cytosol. UDP-N-acetylenolpyruvoylglucosamine reductase (EC 1.1.1.158), encoded by A7H1H_RS10690 or WP_020848634.1.
- L-alanine + ATP + UDP-N-acetylmuramate → ADP + H+ + phosphate + UDP-N-acetylmuramoyl-L-alanine in the cytosol. UDP-N-acetylmuramoyl-L-alanine synthetase (EC 6.3.2.8), encoded by A7H1H_RS01165 or WP_020848411.1.
- ATP + D-Glutamate + UDP-N-acetylmuramoyl-L-alanine → ADP + H+ + phosphate + UDP-N-acetylmuramoyl-L-alanyl-D-glutamate in the cytosol. UDP-N-acetylmuramoyl-L-alanyl-D-glutamate synthetase (EC 6.3.2.9), encoded by WP_020848396.1 or A7H1H_RS08955.
- ATP + L-lysine + UDP-N-acetylmuramoyl-L-alanyl-D-glutamate ⇌ ADP + H+ + phosphate + UDP-N-acetylmuramoyl-L-alanyl-alpha-D-glutamyl-L-lysine in the cytosol. UDP-N-acetylmuramoyl-L-alanyl-D-glutamate:L-lysine ligase, encoded by A7H1H_RS04405 or WP_020847731.1.
- meso-2,6-Diaminoheptanedioate + ATP + UDP-N-acetylmuramoyl-L-alanyl-D-glutamate → ADP + H+ + phosphate + UDP-N-acetylmuramoyl-L-alanyl-D-gamma-glutamyl-meso-2,6-diaminopimelate in the cytosol. UDP-N-acetylmuramoyl-L-alanyl-D-glutamyl-meso-2,6-diaminopimelate synthetase (EC 6.3.2.13), encoded by A7H1H_RS02620 or WP_020847464.1.
- D-Alanyl-D-alanine + ATP + UDP-N-acetylmuramoyl-L-alanyl-D-gamma-glutamyl-meso-2,6-diaminopimelate → ADP + H+ + phosphate + UDP-N-acetylmuramoyl-L-alanyl-D-glutamyl-meso-2,6-diaminopimeloyl-D-alanyl-D-alanine in the cytosol. UDP-N-acetylmuramoyl-L-alanyl-D-glutamyl-meso-2,6-diaminopimeloyl-D-alanyl-D-alanine synthetase (EC 6.3.2.15), no gene assigned.
- Undecaprenyl phosphate + UDP-N-acetylmuramoyl-L-alanyl-D-glutamyl-meso-2,6-diaminopimeloyl-D-alanyl-D-alanine → Undecaprenyl-diphospho-N-acetylmuramoyl-L-alanyl-D-glutamyl-meso-2,6-diaminopimeloyl-D-alanyl-D-alanine + UMP in the cytosol. phospho-N-acetylmuramoyl-pentapeptide-transferase (meso-2,6-diaminopimelate) (EC 2.7.8.13), encoded by WP_004511264.1 or A7H1H_RS08960.
- UDP-N-acetyl-alpha-D-glucosamine(2-) + Undecaprenyl-diphospho-N-acetylmuramoyl-L-alanyl-D-glutamyl-meso-2,6-diaminopimeloyl-D-alanyl-D-alanine → H+ + Undecaprenyl-diphospho-N-acetylmuramoyl-(N-acetylglucosamine)-L-ala-D-glu-meso-2,6-diaminopimeloyl-D-ala-D-ala + UDP in the cytosol. UDP-N-acetylglucosamine-N-acetylmuramyl-(pentapeptide)pyrophosphoryl-undecaprenol N-acetylglucosamine transferase (EC 2.4.1.227), encoded by A7H1H_RS09020 or WP_020848406.1.
- ATP + Ammonium + Undecaprenyl-diphospho-N-acetylmuramoyl-(N-acetylglucosamine)-L-ala-D-glu-meso-2,6-diaminopimeloyl-D-ala-D-ala → ADP + H+ + phosphate + Undecaprenyl-diphospho-N-acetylmuramoyl-(N-acetylglucosamine)-L-alanyl-D-glutaminyl-meso-2,6-diaminopimeloyl-D-alanyl-D-alanine in the cytosol. glutamine synthetase (uaagmda) (EC 6.3.1.2), encoded by A7H1H_RS08990.
- Peptidoglycan polymer (n-1 subunits) + H+ + Undecaprenyl-diphospho-N-acetylmuramoyl-(N-acetylglucosamine)-L-ala-D-glu-meso-2,6-diaminopimeloyl-D-ala-D-ala → Peptidoglycan polymer (n subunits) + CO2 + Undecaprenyl diphosphate in the cytosol. Peptidoglycan subunit synthesis, encoded by A7H1H_RS08975.
- H2O + Undecaprenyl diphosphate → H+ + phosphate + Undecaprenyl phosphate in the cytosol. undecaprenyl-diphosphatase (EC 3.6.1.27), encoded by A7H1H_RS09015.
- UDP-N-acetyl-alpha-D-glucosamine(2-) + Undecaprenyl phosphate → UMP + Undecaprenyl diphospho N-acetyl-glucosamine in the cytosol. UDP-N-acetylglucosamine:undecaprenylphosphate N-acetylglucosamine -1-phosphate transferase (EC 2.7.8.33), encoded by A7H1H_RS03340.
- UDP-N-acetylmuramoyl-L-alanyl-gamma-D-glutamyl-L-lysyl-D-alanyl-D-alanine + Undecaprenyl phosphate → Undecaprenyl-diphospho-N-acetylmuramoyl-L-alanyl-gamma-D-glutamyl-L-lysyl-D-alanyl-D-alanine + UMP in the cytosol. phospho-N-acetylmuramoyl-pentapeptide-transferase (gamma-glutamate) (EC 2.7.8.13), encoded by A7H1H_RS08960 or WP_004511264.1.
- Undecaprenyl-diphospho-N-acetylmuramoyl-L-alanyl-gamma-D-glutamyl-L-lysyl-D-alanyl-D-alanine + UDP-N-acetyl-alpha-D-glucosamine(2-) → H+ + Undecaprenyl-diphospho-N-acetylmuramoyl-(N-acetylglucosamine)-L-alanyl-gamma-D-glutamyl-L-lysyl-D-alanyl-D-alanine + UDP in the cytosol. UDP-N-acetylglucosamine-N-acetylmuramyl-(pentapeptide)pyrophosphoryl-undecaprenol N-acetylglucosamine transferase (EC 2.4.1.227), encoded by WP_020848406.1 or A7H1H_RS09020.
- ATP + Ammonium + Undecaprenyl-diphospho-N-acetylmuramoyl-(N-acetylglucosamine)-L-alanyl-gamma-D-glutamyl-L-lysyl-D-alanyl-D-alanine → ADP + H+ + phosphate + Undecaprenyl-diphospho-N-acetylmuramoyl-(N-acetylglucosamine)-L-alanyl-D-isoglutaminyl-L-lysyl-D-alanyl-D-alanine in the cytosol. glutamine synthetase (uaaGgla) (EC 6.3.1.2), encoded by A7H1H_RS08990.
- Farnesyl diphosphate + 8 Isopentenyl diphosphate → 8 Diphosphate + Undecaprenyl diphosphate in the cytosol. Undecaprenyl diphosphate synthase (EC 2.5.1.31), encoded by A7H1H_RS10465.

Genes: A7H1H_RS03340, A7H1H_RS06280, A7H1H_RS06270, A7H1H_RS06275, A7H1H_RS04405, WP_020847731.1, A7H1H_RS08960, WP_004511264.1, A7H1H_RS10780, WP_004510058.1, A7H1H_RS00095, A7H1H_RS10475, A7H1H_RS08990, WP_014469337.1, A7H1H_RS09655, A7H1H_RS01455, A7H1H_RS08975, A7H1H_RS08330, A7H1H_RS04035, A7H1H_RS00420, WP_020847170.1, A7H1H_RS03225, WP_020847556.1, A7H1H_RS02620, WP_020847464.1, WP_020848406.1, A7H1H_RS09020, WP_020848396.1, A7H1H_RS08955, A7H1H_RS01165, WP_020848411.1, A7H1H_RS10690, WP_020848634.1, A7H1H_RS09015, A7H1H_RS10465